Glycerolipid metabolism - Magnetospirillum sp. ME-1
KEGG pathway magn00561
Organism: Magnetospirillum sp. ME-1 (Prokaryotes > Bacteria > Alphaproteobacteria > Magnetospirillum)
Derived from the reference map by orthology, which does not show that the pathway is active here.
Class: Metabolism > Lipid metabolism

[Reactions]
* 1-Acyl-sn-glycerol 3-phosphate => Phosphatidate. Phosphatidate + CoA <=> 1-Acyl-sn-glycerol 3-phosphate + Acyl-CoA (R02241, EC 2.3.1.51). Catalysed by 1-acyl-sn-glycerol-3-phosphate acyltransferase: WV31_12050.
* Acyl phosphate + sn-Glycerol 3-phosphate => 1-Acyl-sn-glycerol 3-phosphate. Acyl phosphate + sn-Glycerol 3-phosphate <=> 1-Acyl-sn-glycerol 3-phosphate + Orthophosphate (R12241, EC 2.3.1.275). Catalysed by acyl phosphate:glycerol-3-phosphate acyltransferase: WV31_17020.
* 1,2-Diacyl-sn-glycerol => Phosphatidate. ATP + 1,2-Diacyl-sn-glycerol <=> ADP + Phosphatidate (R02240, EC 2.7.1.107). Catalysed by diacylglycerol kinase (ATP): WV31_13665.
* 1,2-Diacyl-sn-glycerol => 1,2-Diacyl-3-alpha-D-glucosyl-sn-glycerol. UDP-glucose + 1,2-Diacyl-sn-glycerol <=> UDP + 1,2-Diacyl-3-alpha-D-glucosyl-sn-glycerol (R10850, EC 2.4.1.337). Catalysed by 1,2-diacylglycerol 3-alpha-glucosyltransferase/glucuronosyltransferase: WV31_01585, WV31_13655.
* D-Glyceraldehyde <=> D-Glycerate. D-Glyceraldehyde + NAD+ + H2O <=> D-Glycerate + NADH + H+ (R01752, EC 1.2.1.3). Catalysed by aldehyde dehydrogenase (NAD+): WV31_06295.
* D-Glycerate => 2-Phospho-D-glycerate. D-Glycerate + ATP <=> 2-Phospho-D-glycerate + ADP (R08572, EC 2.7.1.165). Catalysed by glycerate 2-kinase: WV31_07850.
* Acyl-[acyl-carrier protein] => Acyl phosphate. Acyl-[acyl-carrier protein] + Orthophosphate <=> Acyl phosphate + Acyl-carrier protein (R12240, EC 2.3.1.274). Catalysed by phosphate acyltransferase: WV31_07725.
